Recon 2.2 (macsbio/efmviz): ROS detoxification
Organism: an organism or community that the file does not name
7 reactions and 4 genes.

- =>. catalase (EC 1.11.1.6), encoded by HGNC:1516.
- 2 superoxide => in the cytoplasm. superoxide dismutase (EC 1.15.1.1), encoded by HGNC:11179.
- 2 superoxide => in the extracellular space. superoxide dismutase, extracellular (EC 1.15.1.1), encoded by HGNC:11181.
- 2 superoxide => in the mitochondrion. superoxide dismutase (EC 1.15.1.1), encoded by HGNC:11180. NOTES: TV (8-15-2003)
- 2 superoxide => in the nucleus. superoxide dismutase, nuclear (EC 1.15.1.1), encoded by HGNC:11179.
- 2 superoxide => in the peroxisome. superoxide dismutase, peroxisome (EC 1.15.1.1), encoded by HGNC:11179.
- =>. hydrogen-peroxide:hydrogen-peroxide oxidoreductase EC:1.11.1.6, encoded by HGNC:1516.